AGORA2 Staphylococcus aureus subsp aureus CBD 635: Pyrimidine catabolism
Organism: Staphylococcus aureus subsp aureus CBD 635
10 reactions and 4 genes.

reaction | equation | compartment | EC | gene rule | PMID
DCMPDA: DCMP Deaminase | dCMP + H2O + H+ <-> dUMP + Ammonium | cytosol | 3.5.4.12 | L230_RS21155 | -
NTD1: 5-Nucleotidase (dUMP) | dUMP + H2O -> Deoxyuridine + phosphate | cytosol | 3.1.3.5, 3.1.3.89 | L230_RS19465 | -
NTD2: 5-Nucleotidase (UMP) | H2O + UMP -> phosphate + Uridine | cytosol | 3.1.3.5 | L230_RS19465 | -
PYNP2r: Pyrimidine-Nucleoside Phosphorylase (Uracil) | phosphate + Uridine <-> alpha-D-Ribose 1-phosphate + uracil | cytosol | 2.4.2.2, 2.4.2.3 | L230_RS26270 | -
PYNP1r: pyrimidine nucleoside phosphorylase cytosine | cytosine + alpha-D-Ribose 1-phosphate <-> Cytidine + phosphate | cytosol | 2.4.2.2 | L230_RS26270 | -
CYTD: Cytidine Deaminase | Cytidine + H2O + H+ -> Ammonium + Uridine | cytosol | 3.5.4.5 | L230_RS21255 | -
NTD3: 5-Nucleotidase (dCMP) | dCMP + H2O -> Deoxycytidine + phosphate | cytosol | 3.1.3.5, 3.1.3.89 | L230_RS19465 | -
DCYTD: Deoxycytidine Deaminase | Deoxycytidine + H2O + H+ -> Deoxyuridine + Ammonium | cytosol | 3.5.4.5 | L230_RS21255 | -
NTD4: 5-Nucleotidase (CMP) | CMP + H2O -> Cytidine + phosphate | cytosol | 3.1.3.5, 3.1.3.91 | L230_RS19465 | -
NTD5: 5-Nucleotidase (dTMP) | dTMP + H2O -> phosphate + Thymidine | cytosol | 3.1.3.35, 3.1.3.5, 3.1.3.89 | L230_RS19465 | -